525362.39 (emmamglass/ProbioticsAndWomensHealth): Glycolysis / Gluconeogenesis
Organism: Ligilactobacillus ruminis ATCC 25644
23 reactions and 38 genes.
The model file names no subsystems; reactions are grouped by the subsystem or pathway that their identifiers have in BiGG, VMH, KEGG or MetaCyc, so a group may be only a fragment of its pathway.
The model names genes by KEGG entries, such as lrm:LRC_07570. These are probably homologs, not this organism's own genes.

1. ATP:oxaloacetate carboxy-lyase (transphosphorylating) (rxn35519_c), EC 4.1.1.49
   Oxaloacetate + ATP <=> CO2 + Phosphoenolpyruvate + ADP  (cytosol)
   Genes: lrm:LRC_07570

2. 14-3-2-protein (rxn37953_c), EC 4.2.1.11
   2-Phospho-D-glycerate <=> H2O + Phosphoenolpyruvate  (cytosol)
   Genes: lrm:LRC_06440

3. ATP:pyruvate 2-O-phosphotransferase (rxn35242_c), EC 2.7.1.40
   ADP + Phosphoenolpyruvate + H+ <=> ATP + Pyruvate  (cytosol)
   Genes: lrm:LRC_08170

4. (S)-Lactate:NAD+ oxidoreductase (rxn34240_c), EC 1.1.1.27
   L-Lactate + NAD <=> NADH + Pyruvate + H+  (cytosol)
   Genes: lrm:LRC_03460 or lrm:LRC_03190

5. Gtp:Oxaloacetate Carboxy-Lyase (Adding Gtp;Phosphoenolpyruvate-Forming) (rxn00305_c), EC 4.1.1.32
   Oxaloacetate + GTP <=> CO2 + GDP + Phosphoenolpyruvate  (cytosol)
   Genes: tbz:BK011_03200

6. ALCOHOL-DEHYDROG-RXN (rxn38034_c), EC 1.1.1.1, 1.1.1.71
   Ethanol + NAD <=> NADH + H+ + Acetaldehyde  (cytosol)
   Genes: lrm:LRC_16710 or wko:WKK_04415 or lrm:LRC_17730

7. ATP:alpha-D-glucose 6-phosphotransferase (rxn38359_c), EC 2.7.1.1, 2.7.1.2
   ATP + ALPHA-D-GLUCOSE <=> 6-O-phosphonato-alpha-D-glucopyranose + ADP + H+  (cytosol)
   Genes: pnr:AT302_01195 or myl:C3E77_01360 or lam:LA2_04665 or cthd:CDO33_03980 or lrm:LRC_12350

8. Protein-N(pai)-phosphohistidine:sugar N(pai)-phosphotransferase (rxn15363_c), EC 2.7.1.69
   Protein N-pros-phosphohistidine + ALPHA-D-GLUCOSE <=> Protein histidine + 6-O-phosphonato-alpha-D-glucopyranose  (cytosol)
   Genes: bhy:BHWA1_02203 or ssch:LH95_06840

9. RXN-6182 (rxn38399_c), EC 5.3.1.9
   6-O-phosphonato-alpha-D-glucopyranose <=> 6-O-phosphonato-beta-D-fructofuranose  (cytosol)
   Genes: lrm:LRC_14880 or ers:K210_07615

10. 6-phosphofructokinase (rxn38004_c), EC 2.7.1.11
   ATP + 6-O-phosphonato-beta-D-fructofuranose <=> 1,6-di-O-phosphonato-beta-D-fructofuranose + ADP + H+  (cytosol)
   Genes: lrm:LRC_08160

11. 1,6-Diphosphofructose aldolase (rxn38097_c), EC 4.1.2.13
   1,6-di-O-phosphonato-beta-D-fructofuranose <=> Glycerone-phosphate + Glyceraldehyde3-phosphate  (cytosol)
   Genes: lrm:LRC_15160

12. Triosephosphate Isomerase (rxn33035_c), EC 5.3.1.1
   Glyceraldehyde3-phosphate <=> Glycerone-phosphate  (cytosol)
   Genes: lrm:LRC_06430

13. 3-phosphoglyceraldehyde dehydrogenase (rxn38113_c), EC 1.2.1.12, 1.2.1.59
   NAD + Phosphate + Glyceraldehyde3-phosphate <=> 1,3-Bisphospho-D-glycerate + NADH + H+  (cytosol)
   Genes: lrm:LRC_06410

14. 3-PGK (rxn38257_c), EC 2.7.2.3
   ATP + 3-Phosphoglycerate <=> ADP + 1,3-Bisphospho-D-glycerate  (cytosol)
   Genes: lrm:LRC_06420

15. 2-Phospho-D-glycerate 2,3-phosphomutase (rxn35234_c), EC 5.4.2.1, 5.4.2.11, 5.4.2.12
   3-Phosphoglycerate <=> 2-Phospho-D-glycerate  (cytosol)
   Genes: seqi:A6J79_07920 or sul:SYO3AOP1_1152 or ssah:HSISS4_00897 or arac:E0W69_010090 or lrm:LRC_17420 or lrm:LRC_03920

16. Salicin 6-phosphate glucohydrolase (rxn03482_c), EC 3.2.1.86
   Salicin-6P + H2O <=> Saligenin + beta-D-Glucose 6-phosphate  (cytosol)
   Genes: lrm:LRC_19640 or lrm:LRC_02290 or lrm:LRC_02230 or lrm:LRC_19590 or lbm:DS830_06035

17. Glucokinase (rxn33404_c), EC 2.7.1.1, 2.7.1.2
   ATP + beta-D-Glucose <=> ADP + H+ + beta-D-Glucose 6-phosphate  (cytosol)
   Genes: pnr:AT302_01195 or myl:C3E77_01360 or lam:LA2_04665 or cthd:CDO33_03980 or lrm:LRC_12350

18. Arbutin 6-phosphate glucohydrolase (rxn03481_c), EC 3.2.1.86
   Arbutin-6P + H2O <=> Quinol + beta-D-Glucose 6-phosphate  (cytosol)
   Genes: lrm:LRC_19640 or lrm:LRC_02290 or lrm:LRC_02230 or lrm:LRC_19590 or lbm:DS830_06035

19. Glucose-6-Phosphate Isomerase (rxn34220_c), EC 5.1.3.15, 5.3.1.9
   D-glucose-6-phosphate <=> beta-D-Glucose 6-phosphate  (cytosol)
   Genes: lrm:LRC_14880 or ers:K210_07615

20. Glucose-6-Phosphate Isomerase (rxn33486_c), EC 5.3.1.9
   beta-D-Glucose 6-phosphate <=> D-fructose-6-phosphate  (cytosol)
   Genes: lrm:LRC_14880 or ers:K210_07615

21. Aldose 1-epimerase (rxn34185_c), EC 5.1.3.3
   D-Glucose <=> beta-D-Glucose  (cytosol)
   Genes: synp:Syn7502_02178 or lrm:LRC_17460

22. Itp:Oxaloacetate Carboxy-Lyase (Adding Itp; Phosphoenolpyruvate-Forming) (rxn00519_c), EC 4.1.1.32
   Oxaloacetate + ITP => CO2 + Phosphoenolpyruvate + IDP  (cytosol)
   Genes: tbz:BK011_03200

23. Phosphoglucomutase (rxn33867_c), EC 5.4.2.2, 5.4.2.5
   Glucose-1-phosphate <=> D-glucose-6-phosphate  (cytosol)
   Genes: salx:SALLE_v1c03860 or lrm:LRC_06250

Genes: lrm:LRC_07570, lrm:LRC_16710, wko:WKK_04415, lrm:LRC_17730, pnr:AT302_01195, myl:C3E77_01360, lam:LA2_04665, cthd:CDO33_03980, lrm:LRC_12350, bhy:BHWA1_02203, ssch:LH95_06840, seqi:A6J79_07920, sul:SYO3AOP1_1152, ssah:HSISS4_00897, arac:E0W69_010090, lrm:LRC_17420, lrm:LRC_03920, lrm:LRC_08160, lrm:LRC_19640, lrm:LRC_02290, lrm:LRC_02230, lrm:LRC_19590, lbm:DS830_06035, lrm:LRC_06410, lrm:LRC_06440, lrm:LRC_06430, lrm:LRC_03460, lrm:LRC_03190, lrm:LRC_08170, lrm:LRC_14880, ers:K210_07615, lrm:LRC_15160, lrm:LRC_06420, synp:Syn7502_02178, lrm:LRC_17460, tbz:BK011_03200, salx:SALLE_v1c03860, lrm:LRC_06250